De Novo Triacylglycerol Biosynthesis TG(i-22:0/17:0/17:0) (SMP0107860, PW108901)

Organism: Rattus norvegicus
Category: Metabolic

Summary
A triglyceride (TG, triacylglycerol, TAG, or triacylglyceride) is an ester derived from glycerol and three fatty acids. Triglycerides are the main constituents of body fat in humans and other animals, as well as vegetable fat. They are also present in the blood to enable the bidirectional transference of adipose fat and blood glucose from the liver, and are a major component of human skin oils (Wikipedia). De novo biosynthesis of triglycerides is also known as the phosphatidic acid pathway, and it is mainly associated with the liver and adipose tissue. All membrane-localized enzymes are coloured dark green in the image. First, dihydroxyacetone phosphate (or glycerone phosphate) from glycolysis is used by the cytosolic enzyme glycerol-3-phosphate dehydrogenase [NAD(+)] to synthesize sn-glycerol 3-phosphate. Second, the mitochondrial outer membrane enzyme glycerol-3-phosphate acyltransferase esterifies an acyl-group to the sn-1 position of sn-glycerol 3-phosphate to form 1-acyl-sn-glycerol 3-phosphate (lysophosphatidic acid or LPA). The next three steps are localized to the endoplasmic reticulum membrane. The enzyme 1-acyl-sn-glycerol-3-phosphate acyltransferase converts LPA into phosphatidic acid (1,2-diacyl-sn-glycerol 3-phosphate) by esterifying an acyl-group to the sn-2 position of the glycerol backbone. Next, magnesium-dependent phosphatidate phosphatase catalyzes the conversion of phosphatidic acid into diacylglycerol. Last, the enzyme diacylglycerol O-acyltransferase synthesizes triacylglycerol from diacylglycerol and a fatty acyl-CoA.

Proteins
Glycerol-3-phosphate dehydrogenase [NAD(+)] (Gpd1l, D3ZAP9); Glycerol-3-phosphate acyltransferase 2, mitochondrial (Gpat2, D3ZI76); 1-acylglycerol-3-phosphate O-acyltransferase 1; Lipin 2; Diacylglycerol O-acyltransferase 1 (Dgat1, Q9ERM3)

Metabolites
Coenzyme A; DG(i-22:0/17:0/0:0); Dihydroxyacetone phosphate; Glycerol 3-phosphate; Heptadecanoyl-CoA; Hydrogen Ion; Isodocosanoyl-CoA; LPA(i-22:0/0:0); NAD; NADH; PA(i-22:0/17:0); Phosphate; TG(i-22:0/17:0/17:0); Water

Reactions and transport
1. NADH + Dihydroxyacetone phosphate + Hydrogen Ion => NAD + Glycerol 3-phosphate; catalyst: Glycerol-3-phosphate dehydrogenase [NAD(+)], cytoplasmic (Gpd1l)
2. Isodocosanoyl-CoA + Glycerol 3-phosphate => Coenzyme A + LPA(i-22:0/0:0); catalyst: Glycerol-3-phosphate acyltransferase 2, mitochondrial (Gpat2)
3. Transport: LPA(i-22:0/0:0) [Mitochondrial Outer Membrane] => LPA(i-22:0/0:0) [Endoplasmic Reticulum Membrane]
4. Heptadecanoyl-CoA + LPA(i-22:0/0:0) => Coenzyme A + PA(i-22:0/17:0); catalyst: 1-acylglycerol-3-phosphate O-acyltransferase 1
5. Water + PA(i-22:0/17:0) => DG(i-22:0/17:0/0:0) + Phosphate; catalyst: Lipin 2
6. DG(i-22:0/17:0/0:0) + Heptadecanoyl-CoA => Coenzyme A + TG(i-22:0/17:0/17:0); catalyst: Diacylglycerol O-acyltransferase (Dgat1)

Linked pathways
Glycolysis via Dihydroxyacetone phosphate